AGORA2 Bacillus cereus AH820: Terpenoid backbone biosynthesis
Organism: Bacillus cereus AH820
18 reactions and 21 genes.

1. 1-deoxy-D-xylulose 5-phosphate synthase, EC 4.1.3.37
   Glyceraldehyde 3-phosphate + H+ + Pyruvate → CO2 + 1-deoxy-D-xylulose 5-phosphate  (cytosol)
   Genes: 405535.8.4193.peg

2. 1-deoxy-D-xylulose reductoisomerase, reversible, EC 1.1.1.267
   1-deoxy-D-xylulose 5-phosphate + H+ + NADPH ⇌ 2-C-methyl-D-erythritol 4-phosphate + NADP+  (cytosol)
   Genes: (BCAH820_RS16860 or BCAH820_RS19085) or (WP_000241811.1 or WP_000790359.1)

3. 2-C-methyl-D-erythritol 4-phosphate cytidylyltransferase, EC 2.7.7.60
   2-C-methyl-D-erythritol 4-phosphate + CTP + H+ → 4-(cytidine 5-diphospho)-2-C-methyl-D-erythritol + Diphosphate  (cytosol)
   Genes: BCAH820_RS00485 or WP_000288292.1

4. 4-(cytidine 5-diphospho)-2-C-methyl-D-erythritol kinase, EC 2.7.1.148
   4-(cytidine 5-diphospho)-2-C-methyl-D-erythritol + ATP → 2-phospho-4-(cytidine 5-diphospho)-2-C-methyl-D-erythritol + ADP + H+  (cytosol)
   Genes: BCAH820_RS00260

5. 2-C-methyl-D-erythritol 2,4-cyclodiphosphate synthase, EC 4.6.1.12
   2-phospho-4-(cytidine 5-diphospho)-2-C-methyl-D-erythritol → 2-C-methyl-D-erythritol 2,4-cyclodiphosphate + CMP  (cytosol)
   Genes: BCAH820_RS00490 or WP_000488386.1

6. 2C-methyl-D-erythritol 2,4 cyclodiphosphate dehydratase, EC 1.17.7.1
   2-C-methyl-D-erythritol 2,4-cyclodiphosphate + NADH → 1-hydroxy-2-methyl-2-(E)-butenyl 4-diphosphate + H2O + NAD+  (cytosol)
   Genes: BCAH820_RS21425

7. 1-hydroxy-2-methyl-2-(E)-butenyl 4-diphosphate reductase (dmpp), EC 1.17.1.2
   1-hydroxy-2-methyl-2-(E)-butenyl 4-diphosphate + H+ + NADH → Dimethylallyl diphosphate + H2O + NAD+  (cytosol)
   Genes: WP_000706670.1 or BCAH820_RS21470

8. 4-hydroxy-3-methylbut-2-enyl diphosphate reductase (NADP), reversible, EC 1.17.1.2
   1-hydroxy-2-methyl-2-(E)-butenyl 4-diphosphate + H+ + NADPH ⇌ Dimethylallyl diphosphate + H2O + NADP+  (cytosol)
   Genes: BCAH820_RS21470 or WP_000706670.1

9. dimethylallyl-diphosphate:leachianone-G 2-dimethylallyltransferase
   Dimethylallyl diphosphate + Leachianone G ⇌ Diphosphate + Sophoraflavanone G  (cytosol)
   Genes: BCAH820_RS18560

10. dimethylallyl-diphosphate:naringenin 8-dimethylallyltransferase
   Dimethylallyl diphosphate + Naringenin ⇌ Flavaprenin + Diphosphate  (cytosol)
   Genes: BCAH820_RS24740 or WP_000536374.1 or BCAH820_RS15925

11. 1-hydroxy-2-methyl-2-(E)-butenyl 4-diphosphate reductase (ipdp), EC 1.17.1.2
   1-hydroxy-2-methyl-2-(E)-butenyl 4-diphosphate + H+ + NADH → H2O + Isopentenyl diphosphate + NAD+  (cytosol)
   Genes: BCAH820_RS21470 or WP_000706670.1

12. geranylgeranyltranstransferase, EC 2.5.1.81
   2-trans,6-trans,10-trans-geranylgeranyl diphosphate(3-) + Isopentenyl diphosphate → all-trans-Pentaprenyl diphosphate + Diphosphate  (cytosol)
   Genes: (WP_000776082.1 or BCAH820_RS08095) or BCAH820_RS08085

13. trans-pentaprenyltranstransferase, EC 2.5.1.90
   Isopentenyl diphosphate + all-trans-Pentaprenyl diphosphate → all-trans-Hexaprenyl diphosphate + Diphosphate  (cytosol)
   Genes: (WP_000776082.1 or BCAH820_RS08095) or BCAH820_RS08085

14. trans-hexaprenyltranstransferase, EC 2.5.1.30
   all-trans-Hexaprenyl diphosphate + Isopentenyl diphosphate → all-trans-Heptaprenyl diphosphate + Diphosphate  (cytosol)
   Genes: (WP_000776082.1 or BCAH820_RS08095) and BCAH820_RS08085

15. all-trans-Heptaprenyltransferase, EC 2.5.1.90
   all-trans-Heptaprenyl diphosphate + Isopentenyl diphosphate → all-trans-Octaprenyl diphosphate + Diphosphate  (cytosol)

16. prenyl transferase, EC 2.5.1.30
   Farnesyl diphosphate + 4 Isopentenyl diphosphate → all-trans-Heptaprenyl diphosphate + 4 Diphosphate  (cytosol)

17. isopentenyl-diphosphateNAD(P)+ oxidoreductase, EC 1.17.1.2
   1-hydroxy-2-methyl-2-(E)-butenyl 4-diphosphate + H+ + NADPH → H2O + Isopentenyl diphosphate + NADP+  (cytosol)
   Genes: BCAH820_RS21470 or WP_000706670.1

18. S-prenyl-L-cysteine:oxygen oxidoreductase
   H2O + O2 + Prenyl-L-cysteine → L-cysteine + Hydrogen peroxide + Prenal  (cytosol)
   Genes: WP_001291860.1

Genes: BCAH820_RS00260, WP_000706670.1, BCAH820_RS21470, BCAH820_RS16860, BCAH820_RS19085, WP_000241811.1, WP_000790359.1, 405535.8.4193.peg, WP_000776082.1, BCAH820_RS08095, BCAH820_RS08085, BCAH820_RS18560, BCAH820_RS21425, BCAH820_RS00490, WP_000488386.1, BCAH820_RS00485, WP_000288292.1, BCAH820_RS24740, WP_000536374.1, BCAH820_RS15925, WP_001291860.1